A KEGG organism pathway
Organism: Yersinia ruckeri Big Creek 74 (serotype O2) (Prokaryotes > Bacteria > Enterobacteria > Yersinia)
Projected from a reference pathway through KEGG orthologs, so not all of it need apply to this organism.

## Interactions and regulation (reference wiring, genes placed by orthology)
UGYR_05915 [iscS] activates sseA.
UGYR_05915 [iscS] activates UGYR_09165 [tusA].
UGYR_09165 [tusA] activates UGYR_11280 [tusD].
UGYR_11280 [tusD] activates UGYR_11285 [tusC] and UGYR_00130 [tusE].
UGYR_00130 [tusE] activates mnmA by binding.
moaD binds UGYR_15990 [moeB].
moaD activates moaE.
UGYR_05915 [iscS] activates UGYR_15990 [moeB].
UGYR_11290 [tusB] activates UGYR_11285 [tusC].
UGYR_05915 [iscS] activates UGYR_14435 [thiI].
UGYR_14435 [thiI] binds UGYR_08750 [thiF].
UGYR_08755 [thiS] activates UGYR_08750 [thiF].

## Genes
UGYR_05915: cysteine desulfurase [K04487; EC 2.8.1.7]
sseA (UGYR_15870): 3-mercaptopyruvate sulfurtransferase [K01011; EC 2.8.1.1, 2.8.1.2]
UGYR_09165: sulfur transfer protein SirA [K04085; EC 2.8.1.-]
UGYR_11290: sulfur relay protein TusB [K07237]
UGYR_11285: protein TusC [K07236]
UGYR_11280: sulfur transfer complex subunit TusD [K07235; EC 2.8.1.-]
[EC:2.8.1.-]
UGYR_00130: sulfur transfer protein TusE [K11179; EC 2.8.1.-]
mnmA (UGYR_00425): tRNA 2-thiouridylase [K00566; EC 2.8.1.13]
moaE (UGYR_15765): molybdopterin guanine dinucleotide biosynthesis protein MoaE [K03635; EC 2.8.1.12]
moaA (UGYR_15750): molybdenum cofactor biosynthesis protein [K03639; EC 4.1.99.22]
moaD (UGYR_15760): molybdopterin synthase small subunit [K03636]
UGYR_15990: molybdopterin-synthase adenylyltransferase [K21029; EC 2.7.7.80]
moaC (UGYR_15755): molybdenum cofactor biosynthesis protein MoaC [K03637; EC 4.6.1.17]
mogA (UGYR_12870): molybdenum cofactor biosynthesis protein MogA [K03831; EC 2.7.7.75]
UGYR_14435: tRNA s(4)U8 sulfurtransferase [K03151; EC 2.8.1.4]
UGYR_08755: thiamine biosynthesis protein ThiS [K03154]
UGYR_08750: molybdopterin-synthase adenylyltransferase [K03148; EC 2.7.7.73]

Name of this pathway: Sulfur relay system - Yersinia ruckeri Big Creek 74 (serotype O2)
KEGG pathway yrb04122
Class: Genetic Information Processing > Folding, sorting and degradation

Ubiquitin and ubiquitin-like proteins (Ubls) are signalling messengers that control many cellular functions, such as cell proliferation, apoptosis, and DNA repair. It is suggested that Ub-protein modification evolved from prokaryotic sulfurtransfer systems. Molybdenum cofactor (Moco) and thiamin are sulfur-containing cofactors whose biosynthesis includes a key sulfur transfer step that uses unique sulfur carrier proteins, MoaD and ThiS. Ubiquitin, MoaD, and ThiS are all structurally related proteins whose C-termini are activated through adenylation by homologous E1-like enzymes. s2T biosynthesis may share similar chemistry with Moco and thiamin synthesis. In Saccharomyces cerevisiae, Urm1 and Uba4 function as part of a ubl protein conjugation system, though they have sequence homology to bacterial sulfur-transfer enzymes and the ability to function in sulfur transfer.
